Glycerophospholipid metabolism - Cupriavidus sp. EM10
KEGG pathway cupe00564
Organism: Cupriavidus sp. EM10 (Prokaryotes > Bacteria > Betaproteobacteria > Cupriavidus)
Genes are placed on KEGG's reference pathway by orthology. The organism may not use every step.
Only part of this genome's gene assignments is listed here.
Class: Metabolism > Lipid metabolism

## Reactions
CDP-diacylglycerol => Phosphatidylserine. CDP-diacylglycerol + L-Serine <=> CMP + Phosphatidylserine (R01800, EC 2.7.8.8). Catalysed by CDP-diacylglycerol---serine O-phosphatidyltransferase: pssA (KLP38_04360), pssA (KLP38_26850).
Phosphatidylcholine => Phosphatidate. Phosphatidylcholine + H2O <=> Phosphatidate + Choline (R01310, EC 3.1.4.4). Catalysed by phospholipase D1/2: KLP38_28215.
Phosphatidylcholine => Choline phosphate + 1,2-Diacyl-sn-glycerol. Phosphatidylcholine + H2O <=> 1,2-Diacyl-sn-glycerol + Choline phosphate (R01312, EC 3.1.4.3). Catalysed by phospholipase C: KLP38_17385.
sn-Glycerol 3-phosphate => 1-Acyl-sn-glycerol 3-phosphate. Acyl phosphate + sn-Glycerol 3-phosphate <=> 1-Acyl-sn-glycerol 3-phosphate + Orthophosphate (R12241, EC 2.3.1.275). Catalysed by acyl phosphate:glycerol-3-phosphate acyltransferase: plsY (KLP38_02630).
Phosphatidylethanolamine => Phosphatidate. Phosphatidylethanolamine + H2O <=> Ethanolamine + Phosphatidate (R02051, EC 3.1.4.4). Catalysed by phospholipase D1/2: KLP38_28215.
Phosphatidylethanolamine => Ethanolamine phosphate + 1,2-Diacyl-sn-glycerol. Phosphatidylethanolamine + H2O <=> 1,2-Diacyl-sn-glycerol + Ethanolamine phosphate (R02052, EC 3.1.4.3). Catalysed by phospholipase C: KLP38_17385.
CDP-diacylglycerol => Phosphatidylglycerophosphate. CDP-diacylglycerol + sn-Glycerol 3-phosphate <=> CMP + Phosphatidylglycerophosphate (R01801, EC 2.7.8.5). Catalysed by CDP-diacylglycerol---glycerol-3-phosphate 3-phosphatidyltransferase: pgsA (KLP38_11190).
Phosphatidylglycerol => 1,2-Diacyl-sn-glycerol + 1,2-Diacyl-sn-glycerol. Phosphatidylglycerol + H2O <=> 1,2-Diacyl-sn-glycerol + sn-Glycerol 3-phosphate (R02027, EC 3.1.4.3). Catalysed by phospholipase C: KLP38_17385.
Phosphatidylglycerol => Cardiolipin. 2 Phosphatidylglycerol <=> Cardiolipin + Glycerol (R07390, EC 2.7.8.-). Catalysed by cardiolipin synthase A/B: clsB (KLP38_01975), cls (KLP38_28055).
Phosphatidylglycerol => Cardiolipin. Phosphatidylglycerol + Phosphatidylethanolamine <=> Cardiolipin + Ethanolamine (R11062, EC 2.7.8.-). Catalysed by cardiolipin synthase C: KLP38_21710.

## Modules complete in this genome
Phosphatidylethanolamine (PE) biosynthesis, PA => PS => PE (M00093)
